Mannose Metabolism (SMP0403985)

Organism: Pseudomonas putida W619
Category: Metabolite Pathway / Metabolic
Propagated by homology from SMP0000842

Description
Escherichia coli can utilize D-mannose for its sole carbon and energy source. Alpha-D-mannose is introduced into the cytoplasm through a mannose PTS permease. A phosphotransferase system (PTS) takes up mannose producing D-mannose-6-phosphate which is then converted to D-fructose-6-phosphate via an isomerase. D-fructose-6-phosphate is an intermediate of glycolysis and can enter the pathways of metabolism. The first two enzymes in the pathway catalyze isomerizations that interconvert phosphorylated aldohexoses (β-D-glucose-6-phosphate, D-mannose-6-phosphate) and phosphorylated ketohexoses (D-fructose-6-phosphate). The reaction catalyzed by mannose-6-phosphate isomerase that produces D-mannose-6-phosphate is the first committed step in the biosynthesis of the activated mannose donor GDP-α-D-mannose. D-mannose-6-phosphate is then converted to GDP-D-mannose by the interaction of phosphomannomutase and mannose-1-phosphate guanylyltransferase. GDP-D-mannose produces GDP-L-fucose beginning with the dehydration to GDP-4-dehydro-6-deoxy-D-mannose. GDP-fucose is synthesized by a two step epimerase and reductase of GDP-4-dehydro-6-deoxy-D-mannose. L-fucose then enters the colanic acid building blocks biosynthesis pathway.